One subsystem of Path2Models BMID000000140271, a genome-scale metabolic model of Ferrimonas balearica (strain DSM 9799 / CCM 4581 / PAT): 28 reactions and 74 genes.
The model assigns no subsystems; reactions are grouped by the KEGG pathway of their KEGG reaction, so a group may be only a fragment of its pathway. Arrows are two-way because the pipeline did not curate directions.

reaction | equation | compartment | EC | gene rule | PMID
Succinate:CoA ligase (ADP-forming) | ADP + phosphate + succinyl-CoA(5-) ⇌ CoA + succinate(2-) + ATP | intracellular | 6.2.1.4, 6.2.1.5 | sucD [Fbal_2484] or sucC [Fbal_2485] | -
Succinate:(acceptor) oxidoreductase | H(+) + succinate(2-) + FAD ⇌ H(+) + FADH2 + fumarate(2-) | intracellular | 1.3.5.1, 1.3.99.1 | FBAL_RS02375 [Fbal_0456] or FBAL_RS02380 [Fbal_0457] or FBAL_RS02385 [Fbal_0458] or FBAL_RS09145 [Fbal_1806] or FBAL_RS11495 [Fbal_2260] or FBAL_RS12695 [Fbal_2488] or sdhA [Fbal_2489] or sdhD [Fbal_2490] or sdhC [Fbal_2491] | -
(S)-malate hydro-lyase (fumarate-forming) | H2O + fumarate(2-) ⇌ (S)-malate | intracellular | 4.2.1.2 | FBAL_RS08935 [Fbal_1767] or MetaCyc_GHY2_1818_MONOMER | -
(S)-malate:NAD+ oxidoreductase | H(+) + NADH(2-) + oxaloacetate ⇌ NAD(+) + (S)-malate | intracellular | 1.1.1.299, 1.1.1.37, 1.1.1.38 | mdh [Fbal_3374] or MetaCyc_GHY2_3512_MONOMER | -
succinyl-CoA:malate CoA-transferase | succinyl-CoA(5-) + (S)-malate ⇌ (S)-malyl-CoA + succinate(2-) | intracellular | 2.8.3.- | sucD [Fbal_2484] or sucC [Fbal_2485] | -
(S)-3-Hydroxybutanoyl-CoA:NAD+ oxidoreductase | H(+) + NADH(2-) + acetoacetyl-CoA(4-) ⇌ (S)-3-hydroxybutanoyl-CoA(4-) + NAD(+) | intracellular | 1.1.1.157, 1.1.1.211, 1.1.1.35 | fadB [Fbal_0012] or fadJ [Fbal_2630] | -
(S)-3-Hydroxybutanoyl-CoA hydro-lyase | H2O + crotonoyl-CoA(4-) ⇌ (S)-3-hydroxybutanoyl-CoA(4-) | intracellular | 4.2.1.-, 4.2.1.116, 4.2.1.17, 4.2.1.55 | fadB [Fbal_0012] or fadJ [Fbal_2630] or MetaCyc_GHY2_1067_MONOMER or MetaCyc_GHY2_3407_MONOMER | -
5-methyltetrahydrofolate:NAD+ oxidoreductase | H(+) + NADH(2-) + (6R)-5,10-methylenetetrahydrofolate ⇌ 5-methyltetrahydrofolate(2-) + NAD(+) | intracellular | 1.5.1.20 | metF [Fbal_3511] or MetaCyc_GHY2_3649_MONOMER | -
isocitrate hydro-lyase (cis-aconitate-forming) | H2O + cis-aconitate(3-) ⇌ isocitrate(3-) | intracellular | 4.2.1.3 | acnB [Fbal_0376] or acnD [Fbal_3659] | -
Isocitrate:NADP+ oxidoreductase (decarboxylating) | CO(2) + 2-oxoglutarate + NADPH ⇌ NADP(+) + isocitrate(3-) | intracellular | 1.1.1.42 | icd [Fbal_1990] or FBAL_RS10140 [Fbal_1991] or FBAL_RS14420 [Fbal_2814] | -
3-oxopropanoate:NADP+ oxidoreductase (CoA-malonylating) | H(+) + malonyl-CoA(5-) + NADPH ⇌ CoA + 3-oxopropanoate + NADP(+) | intracellular | 1.2.1.-, 1.2.1.18, 1.2.1.75 | FBAL_RS05265 [Fbal_1019] or FBAL_RS05905 [Fbal_1149] | -
5,10-methylenetetrahydrofolate:NADP+ oxidoreductase | (6R)-5,10-methylenetetrahydrofolate + NADP(+) ⇌ (6R)-5,10-methenyltetrahydrofolate + NADPH | intracellular | 1.5.1.5 | folD [Fbal_2061] or folD [Fbal_2600] or MetaCyc_GHY2_2127_MONOMER or MetaCyc_GHY2_2719_MONOMER | -
5,10-Methenyltetrahydrofolate 5-hydrolase (decyclizing) | H2O + (6R)-5,10-methenyltetrahydrofolate ⇌ H(+) + 10-formyltetrahydrofolate(2-) | intracellular | 3.5.4.9, 6.3.4.3 | folD [Fbal_2061] or folD [Fbal_2600] or MetaCyc_GHY2_1393_MONOMER or MetaCyc_GHY2_2719_MONOMER | -
Formate:tetrahydrofolate ligase (ADP-forming) | ATP + formate + (6S)-5,6,7,8-tetrahydrofolate ⇌ 10-formyltetrahydrofolate(2-) + ADP + phosphate | intracellular | 3.5.4.9, 6.3.4.3 | FBAL_RS06865 [Fbal_1348] or purH [Fbal_0414] or purN [Fbal_1253] or MetaCyc_GHY2_1393_MONOMER | -
formate:NADP+ oxidoreductase | formate + NADP(+) ⇌ CO(2) + NADPH | intracellular | 1.2.1.2, 1.2.1.43 | FBAL_RS07625 [Fbal_1499] or fdhF [Fbal_1794] or FBAL_RS10445 [Fbal_2053] or FBAL_RS18280 [Fbal_3580] or fdh3B [Fbal_3581] or FBAL_RS18290 [Fbal_3582] or FBAL_RS18300 [Fbal_3584] or fdh3B [Fbal_3585] or FBAL_RS18310 [Fbal_3586] or MetaCyc_GHY2_1845_MONOMER or MetaCyc_GHY2_3734_MONOMER | -
phosphate:oxaloacetate carboxy-lyase (adding phosphate;phosphoenolpyruvate-forming) | H(+) + oxaloacetate + phosphate ⇌ CO(2) + H2O + phosphoenolpyruvate | intracellular | 4.1.1.31 | ppc [Fbal_0309] or FBAL_RS01080 [Fbal_0210] | -
pyruvate:ferredoxin 2-oxidoreductase (CoA-acetylating) | H(+) + CO(2) + reduced ferredoxin + acetyl-CoA(4-) ⇌ CoA + oxidized ferredoxin + pyruvate | intracellular | 1.2.7.-, 1.2.7.1 | aceE [Fbal_0370] or aceF [Fbal_0371] or lpdA [Fbal_0372] or pflB [Fbal_2550] | -
2-oxoglutarate:ferredoxin oxidoreductase (decarboxylating) | 2 H(+) + CO(2) + 2 reduced ferredoxin + succinyl-CoA(5-) ⇌ CoA + 2 oxidized ferredoxin + 2-oxoglutarate | intracellular | 1.2.7.3 | lpdA [Fbal_0372] or odhB [Fbal_2486] or sucA [Fbal_2487] | -
ATP:pyruvate,water phosphotransferase | H2O + pyruvate + ATP ⇌ 2 H(+) + AMP + phosphoenolpyruvate + phosphate | intracellular | 2.7.9.2 | ppsA [Fbal_2201] or pyk [Fbal_1967] or MetaCyc_GHY2_2267_MONOMER | -
Pyruvate:carbon-dioxide ligase (ADP-forming) | pyruvate + ATP + bicarbonate ⇌ H(+) + oxaloacetate + ADP + phosphate | intracellular | 6.4.1.1 | FBAL_RS04480 [Fbal_0861] or oadA [Fbal_0862] or FBAL_RS04490 [Fbal_0863] | -
acetyl-CoA:oxaloacetate C-acetyltransferase [(pro-S)-carboxymethyl-forming, ADP-phosphorylating] | CoA + citrate + ATP ⇌ acetyl-CoA(4-) + oxaloacetate + ADP + phosphate | intracellular | 2.3.3.8, 4.1.3.6 | gltA [Fbal_2492] | -
Acetate:CoA ligase (AMP-forming) | diphosphate(3-) + AMP + acetyl-CoA(4-) ⇌ CoA + acetate + ATP | intracellular | 6.2.1.1 | acs [Fbal_1642] or MetaCyc_GHY2_1693_MONOMER | -
ATP:acetate phosphotransferase | acetyl phosphate(2-) + ADP ⇌ acetate + ATP | intracellular | 2.7.2.1, 2.7.2.15 | FBAL_RS13025 [Fbal_2554] or MetaCyc_GHY2_2648_MONOMER | -
Acetyl-CoA:acetyl-CoA C-acetyltransferase | CoA + acetoacetyl-CoA(4-) ⇌ 2 acetyl-CoA(4-) | intracellular | 2.3.1.16, 2.3.1.9 | FBAL_RS05260 [Fbal_1018] | -
acetyl-CoA:phosphate acetyltransferase | CoA + acetyl phosphate(2-) ⇌ acetyl-CoA(4-) + phosphate | intracellular | 2.3.1.8 | pta [Fbal_2555] or MetaCyc_GHY2_2649_MONOMER | -
Acetyl-CoA:carbon-dioxide ligase (ADP-forming) | H(+) + malonyl-CoA(5-) + ADP + phosphate ⇌ acetyl-CoA(4-) + ATP + bicarbonate | intracellular | 6.4.1.2 | accC [Fbal_0468] or accB [Fbal_0469] or accA [Fbal_0968] or accD [Fbal_2610] | -
citrate hydro-lyase (cis-aconitate-forming) | H2O + cis-aconitate(3-) ⇌ citrate | intracellular | 4.2.1.3, 4.2.1.4 | acnB [Fbal_0376] or acnD [Fbal_3659] or MetaCyc_GHY2_395_MONOMER or MetaCyc_GHY2_3799_MONOMER | -
3-Hydroxypropionyl-CoA hydro-lyase | H2O + acryloyl-CoA(4-) ⇌ 3-hydroxypropanoyl-CoA(4-) | intracellular | 4.2.1.116, 4.2.1.17 | fadB [Fbal_0012] or fadJ [Fbal_2630] or MetaCyc_GHY2_1066_MONOMER | -

Genes: acs, MetaCyc_GHY2_1693_MONOMER, sucD, sucC, FBAL_RS08935, MetaCyc_GHY2_1818_MONOMER, acnB, acnD, MetaCyc_GHY2_395_MONOMER, MetaCyc_GHY2_3799_MONOMER, mdh, MetaCyc_GHY2_3512_MONOMER, fadB, fadJ, MetaCyc_GHY2_1067_MONOMER, MetaCyc_GHY2_3407_MONOMER, FBAL_RS05260, MetaCyc_GHY2_1066_MONOMER, pta, MetaCyc_GHY2_2649_MONOMER, FBAL_RS13025, MetaCyc_GHY2_2648_MONOMER, icd, FBAL_RS10140, FBAL_RS14420, ppc, FBAL_RS01080, ppsA, pyk, MetaCyc_GHY2_2267_MONOMER, accC, accB, accA, accD, FBAL_RS05265, FBAL_RS05905, FBAL_RS02375, FBAL_RS02380, FBAL_RS02385, FBAL_RS09145, FBAL_RS11495, FBAL_RS12695, sdhA, sdhD, sdhC, metF, MetaCyc_GHY2_3649_MONOMER, folD, MetaCyc_GHY2_1393_MONOMER, MetaCyc_GHY2_2719_MONOMER, MetaCyc_GHY2_2127_MONOMER, FBAL_RS06865, purH, purN, aceE, aceF, lpdA, pflB, gltA, FBAL_RS04480, oadA, FBAL_RS04490, odhB, sucA, FBAL_RS07625, fdhF, FBAL_RS10445, FBAL_RS18280, fdh3B, FBAL_RS18290, FBAL_RS18300, FBAL_RS18310, MetaCyc_GHY2_1845_MONOMER, MetaCyc_GHY2_3734_MONOMER

Subsystem: Carbon fixation pathways in prokaryotes